D-Amino acid metabolism - Erysipelothrix rhusiopathiae SY1027
KEGG pathway ers00470
Organism: Erysipelothrix rhusiopathiae SY1027 (Prokaryotes > Bacteria > other Bacillota > Erysipelothrix)
The steps and any description are KEGG's general ones. This genome's genes are matched to them by orthology.
Only part of this genome's gene assignments is listed here.
Class: Metabolism > Metabolism of other amino acids

Reactions:
* L-Alanine <=> D-Alanine (R00401, EC 5.1.1.1). Catalysed by alanine racemase: K210_01030.
